Cysteine and methionine metabolism - Flavobacterium psychrophilum V3-5
KEGG pathway fpv00270
Organism: Flavobacterium psychrophilum V3-5 (Prokaryotes > Bacteria > Bacteroidota > Flavobacterium)
Projected from a reference pathway through KEGG orthologs, so not all of it need apply to this organism.
Class: Metabolism > Amino acid metabolism

Cysteine and methionine are sulfur-containing amino acids. Cysteine is synthesized from serine through different pathways in different organism groups. In bacteria and plants, cysteine is converted from serine (via acetylserine) by transfer of hydrogen sulfide. In animals, methionine-derived homocysteine is used as sulfur source and its condensation product with serine (cystathionine) is converted to cysteine. Cysteine is metabolized to pyruvate in multiple routes. Methionine is an essential amino acid, which animals cannot synthesize. In bacteria and plants, methionine is synthesized from aspartate. S-Adenosylmethionine (SAM), synthesized from methionine and ATP, is a methyl group donor in many important transfer reactions including DNA methylation for regulation of gene expression. SAM may also be used to regenerate methionine in the methionine salvage pathway.

Methionine degradation (module M00035, complete in this genome):
Step 1: L-Methionine => S-Adenosyl-L-methionine. Orthophosphate + Diphosphate + S-Adenosyl-L-methionine <=> ATP + L-Methionine + H2O (R00177, EC 2.5.1.6). Catalysed by S-adenosylmethionine synthetase: IA03_01255.
Step 2: S-Adenosyl-L-methionine => S-Adenosyl-L-homocysteine. S-Adenosyl-L-methionine + DNA cytosine <=> S-Adenosyl-L-homocysteine + 5-Methylcytosine in DNA (R04858, EC 2.1.1.37). Catalysed by DNA (cytosine-5)-methyltransferase 1: IA03_03690, IA03_04005, IA03_10595, IA03_11250.
Step 3: S-Adenosyl-L-homocysteine => L-Homocysteine. S-Adenosyl-L-homocysteine + H2O <=> Adenosine + L-Homocysteine (R00192, EC 3.13.2.1). Catalysed by adenosylhomocysteinase: IA03_00845.
Step 4: L-Serine + L-Homocysteine => L-Cystathionine. L-Serine + L-Homocysteine <=> L-Cystathionine + H2O (R01290, EC 4.2.1.22). Catalysed by cystathionine beta-synthase: IA03_04080, IA03_05710.

Further reactions:
- L-Aspartate => 4-Phospho-L-aspartate. ATP + L-Aspartate <=> ADP + 4-Phospho-L-aspartate (R00480, EC 2.7.2.4). Catalysed by aspartate kinase: IA03_01440; bifunctional aspartokinase / homoserine dehydrogenase 1: IA03_01185.
- 4-Phospho-L-aspartate => L-Aspartate 4-semialdehyde. L-Aspartate 4-semialdehyde + Orthophosphate + NADP+ <=> 4-Phospho-L-aspartate + NADPH + H+ (R02291, EC 1.2.1.11). Catalysed by aspartate-semialdehyde dehydrogenase: IA03_02620.
- L-Aspartate 4-semialdehyde <=> L-Homoserine. L-Homoserine + NAD+ <=> L-Aspartate 4-semialdehyde + NADH + H+ (R01773, EC 1.1.1.3). Catalysed by bifunctional aspartokinase / homoserine dehydrogenase 1: IA03_01185.
- L-Aspartate 4-semialdehyde <=> L-Homoserine. L-Homoserine + NADP+ <=> L-Aspartate 4-semialdehyde + NADPH + H+ (R01775, EC 1.1.1.3). Catalysed by bifunctional aspartokinase / homoserine dehydrogenase 1: IA03_01185.
- L-Cystathionine <=> L-Cysteine. L-Cystathionine + H2O <=> L-Cysteine + Ammonia + 2-Oxobutanoate (R01001, EC 4.4.1.1). Catalysed by cystathionine gamma-lyase: IA03_01720.
- L-Serine <=> O-Acetyl-L-serine. L-Serine + Acetyl-CoA <=> O-Acetyl-L-serine + CoA (R00586, EC 2.3.1.30). Catalysed by serine O-acetyltransferase: IA03_05980, IA03_06005.
- L-Methionine => Methanethiol. L-Methionine + H2O <=> Methanethiol + Ammonia + 2-Oxobutanoate (R00654, EC 4.4.1.11). Catalysed by methionine-gamma-lyase: IA03_08405.
- Methanethiol => L-Methionine. O-Acetyl-L-homoserine + Methanethiol <=> L-Methionine + Acetate (R00651, EC 2.5.1.49). Catalysed by O-acetylhomoserine (thiol)-lyase: IA03_01195.
- O-Acetyl-L-homoserine => L-Homocysteine. O-Acetyl-L-homoserine + Hydrogen sulfide <=> L-Homocysteine + Acetate (R01287, EC 2.5.1.49). Catalysed by O-acetylhomoserine (thiol)-lyase: IA03_01195.
- O-Acetyl-L-homoserine => L-Homocysteine. O-Acetyl-L-homoserine + Thiosulfate + Thioredoxin + H+ <=> L-Homocysteine + Sulfite + Thioredoxin disulfide + Acetate (R02026). Catalysed by O-acetylhomoserine (thiol)-lyase: IA03_01195.
- 2-Oxobutanoate <=> (S)-2-Aminobutanoate. (S)-2-Aminobutanoate + 2-Oxoglutarate <=> 2-Oxobutanoate + L-Glutamate (R10991, EC 2.6.1.42). Catalysed by branched-chain amino acid aminotransferase: IA03_02220, IA03_08445, IA03_09855.
- L-Cysteine <=> Pyruvate. L-Cysteine + H2O <=> Hydrogen sulfide + Pyruvate + Ammonia (R00782, EC 4.4.1.1). Catalysed by cystathionine gamma-lyase: IA03_01720.
- 3-Sulfino-L-alanine => 3-Sulfinylpyruvate. 3-Sulfino-L-alanine + 2-Oxoglutarate <=> 3-Sulfinylpyruvate + L-Glutamate (R02619, EC 2.6.1.1). Catalysed by aspartate aminotransferase: IA03_02020, IA03_08210.
- L-Cysteine <=> Mercaptopyruvate. L-Cysteine + 2-Oxoglutarate <=> Mercaptopyruvate + Glutamate (R00896, EC 2.6.1.1). Catalysed by aspartate aminotransferase: IA03_02020, IA03_08210.
- L-Cysteate <=> 3-Sulfopyruvate. L-Cysteate + 2-Oxoglutarate <=> 3-Sulfopyruvate + L-Glutamate (R02433, EC 2.6.1.1). Catalysed by aspartate aminotransferase: IA03_02020, IA03_08210.
- L-Cystine => Thiocysteine. L-Cystine + H2O <=> Pyruvate + Ammonia + Thiocysteine (R02408, EC 4.4.1.1). Catalysed by cystathionine gamma-lyase: IA03_01720.
- L-Serine => Dehydroalanine. L-Serine <=> Dehydroalanine + H2O (R00590, EC 4.3.1.17). Catalysed by L-serine dehydratase: IA03_04145.
- O-Phospho-L-serine <=> 3-Phosphonooxypyruvate. O-Phospho-L-serine + 2-Oxoglutarate <=> 3-Phosphonooxypyruvate + L-Glutamate (R04173, EC 2.6.1.52). Catalysed by phosphoserine aminotransferase: IA03_03190.
- 3-Phosphonooxypyruvate <=> 3-Phospho-D-glycerate. 3-Phospho-D-glycerate + NAD+ <=> 3-Phosphonooxypyruvate + NADH + H+ (R01513, EC 1.1.1.95). Catalysed by D-3-phosphoglycerate dehydrogenase / 2-oxoglutarate reductase: IA03_00255, IA03_03185.
- L-Methionine S-oxide => L-Methionine. L-Methionine + Thioredoxin disulfide + H2O <=> L-Methionine S-oxide + Thioredoxin (R02025, EC 1.8.4.14). Catalysed by L-methionine (R)-S-oxide reductase: IA03_10020.
- (2R)-3-Sulfolactate <=> 3-Sulfopyruvate. (2R)-3-Sulfolactate + NAD+ <=> 3-Sulfopyruvate + NADH + H+ (R07136, EC 1.1.1.37). Catalysed by malate dehydrogenase: IA03_02640.

Compounds on the reference map, across all species:
S-Adenosyl-L-methionine; S-Adenosyl-L-homocysteine; Pyruvate; L-Alanine; L-Aspartate; Glutathione; Sulfate; L-Serine; L-Methionine; Sulfite; L-Cysteine; 2-Oxobutanoate; L-Homocysteine; 5'-Methylthioadenosine; 3-Phospho-D-glycerate; L-Homoserine; Hydrogen sulfide; Methanethiol; L-Aspartate 4-semialdehyde; L-Cystine; L-Cysteate; 3-Sulfino-L-alanine; D-Cysteine; Mercaptopyruvate; O-Acetyl-L-serine; O-Phospho-L-serine; O-Acetyl-L-homoserine; O-Phospho-L-homoserine; O-Succinyl-L-homoserine; S-Adenosylmethioninamine; 4-Methylthio-2-oxobutanoic acid; 1-Aminocyclopropane-1-carboxylate; L-Homocystine; Thiocysteine; Dehydroalanine; L-Cystathionine; (S)-2-Aminobutanoate; L-Methionine S-oxide; 4-Phospho-L-aspartate; 5-Methylthio-D-ribose; N-Formylmethionine; 3-Phosphonooxypyruvate; S-Inosyl-L-homocysteine; S-Ribosyl-L-homocysteine; S-Methyl-5-thio-D-ribose 1-phosphate; S-Methyl-5-thio-D-ribulose 1-phosphate; Nicotianamine; Aminoacyl-L-methionine; S-Glutathionyl-L-cysteine; 3-Sulfinylpyruvate; 3-Sulfopyruvate; 3-Mercaptolactate; S-Sulfo-L-cysteine; Ethylene; 3-(Methylthio)propanoate; Sulfur dioxide; 1-Deoxy-D-xylulose 5-phosphate; HSO3-; (S)-3-Sulfolactate; (2R)-3-Sulfolactate; 1,2-Dihydroxy-5-(methylthio)pent-1-en-3-one; 2,3-Diketo-5-methylthiopentyl-1-phosphate; 2-Hydroxy-3-keto-5-methylthiopentenyl-1-phosphate; N-Acyl-L-homoserine lactone; 5'-S-Methyl-5'-thioinosine; gamma-L-Glutamyl-L-2-aminobutyrate; Ophthalmate; S-Methyl-1-thio-D-xylulose 5-phosphate

Modules complete in this genome:
- Methionine degradation (M00035)
- Cysteine biosynthesis, homocysteine + serine => cysteine (M00338)

Related pathways:
- Glycolysis / Gluconeogenesis; Alanine, aspartate and glutamate metabolism; Glycine, serine and threonine metabolism; Valine, leucine and isoleucine biosynthesis; Taurine and hypotaurine metabolism; Glutathione metabolism; Pyruvate metabolism; Propanoate metabolism; Pantothenate and CoA biosynthesis; Terpenoid backbone biosynthesis; Sulfur metabolism
